Organism: Rattus norvegicus
Category: Metabolite Pathway / Metabolic
Propagated by homology from SMP0017170

Summary
A triglyceride (TG, triacylglycerol, TAG, or triacylglyceride) is an ester derived from glycerol and three fatty acids. Triglycerides are the main constituents of body fat in humans and other animals, as well as vegetable fat. They are also present in the blood to enable the bidirectional transference of adipose fat and blood glucose from the liver, and are a major component of human skin oils (Wikipedia). De novo biosynthesis of triglycerides is also known as the phosphatidic acid pathway, and it is mainly associated with the liver and adipose tissue. All membrane-localized enzymes are coloured dark green in the image. First, dihydroxyacetone phosphate (or glycerone phosphate) from glycolysis is used by the cytosolic enzyme glycerol-3-phosphate dehydrogenase [NAD(+)] to synthesize sn-glycerol 3-phosphate. Second, the mitochondrial outer membrane enzyme glycerol-3-phosphate acyltransferase esterifies an acyl-group to the sn-1 position of sn-glycerol 3-phosphate to form 1-acyl-sn-glycerol 3-phosphate (lysophosphatidic acid or LPA). The next three steps are localized to the endoplasmic reticulum membrane. The enzyme 1-acyl-sn-glycerol-3-phosphate acyltransferase converts LPA into phosphatidic acid (1,2-diacyl-sn-glycerol 3-phosphate) by esterifying an acyl-group to the sn-2 position of the glycerol backbone. Next, magnesium-dependent phosphatidate phosphatase catalyzes the conversion of phosphatidic acid into diacylglycerol. Last, the enzyme diacylglycerol O-acyltransferase synthesizes triacylglycerol from diacylglycerol and a fatty acyl-CoA.

Reactions
1. NADH + Dihydroxyacetone phosphate + Hydrogen Ion => NAD + Glycerol 3-phosphate; catalyst: Glycerol-3-phosphate dehydrogenase [NAD(+)], cytoplasmic (Gpd1l)
2. Pentadecanoyl-CoA + Glycerol 3-phosphate => Coenzyme A + LPA(15:0/0:0); catalyst: Glycerol-3-phosphate acyltransferase 2, mitochondrial (Gpat2)
3. Transport: LPA(15:0/0:0) [Mitochondrial Outer Membrane] => LPA(15:0/0:0) [Endoplasmic Reticulum Membrane]
4. LPA(15:0/0:0) + cis-Vaccenoyl-CoA => Coenzyme A + PA(15:0/18:1(11Z)); catalyst: 1-acylglycerol-3-phosphate O-acyltransferase 1
5. Water + PA(15:0/18:1(11Z)) => DG(15:0/18:1(11Z)/0:0) + Phosphate; catalyst: Lipin 2
6. DG(15:0/18:1(11Z)/0:0) + Docosadienoyl-CoA => Coenzyme A + TG(15:0/18:1(11Z)/22:2(13Z,16Z)); catalyst: Diacylglycerol O-acyltransferase (Dgat1)

Linked pathways
Glycolysis via Dihydroxyacetone phosphate

Proteins
Glycerol-3-phosphate dehydrogenase [NAD(+)] (Gpd1l, D3ZAP9); Glycerol-3-phosphate acyltransferase 2, mitochondrial (Gpat2, D3ZI76); 1-acylglycerol-3-phosphate O-acyltransferase 1; Lipin 2; Diacylglycerol O-acyltransferase 1 (Dgat1, Q9ERM3)

Metabolites
Coenzyme A; DG(15:0/18:1(11Z)/0:0); Dihydroxyacetone phosphate; Docosadienoyl-CoA; Glycerol 3-phosphate; Hydrogen Ion; LPA(15:0/0:0); NAD; NADH; PA(15:0/18:1(11Z)); Pentadecanoyl-CoA; Phosphate; TG(15:0/18:1(11Z)/22:2(13Z,16Z)); Water; cis-Vaccenoyl-CoA

References
PMID 15057822, PMID 22673903

Pathway: De Novo Triacylglycerol Biosynthesis TG(15:0/18:1(11Z)/22:2(13Z,16Z)) (SMP0088874, PW089893)